Purine and Pyrimidine Biosynthesis in Gordonibacter massiliensis Marseille P2775
Subsystem of EMBL GEMs Gordonibacter massiliensis Marseille P2775, a genome-scale metabolic model of Gordonibacter massiliensis Marseille P2775. It holds 23 reactions and 25 genes.
The model file names no subsystems; reactions are grouped by the subsystem or pathway that their identifiers have in BiGG, VMH, KEGG or MetaCyc, so a group may be only a fragment of its pathway.

- L-Aspartate + GTP + IMP -> N6-(1,2-Dicarboxyethyl)-AMP + GDP + 2 H+ + Phosphate in the cytosol. Adenylosuccinate synthase (EC 6.3.4.4), encoded by WP_080144180.1.
- N6-(1,2-Dicarboxyethyl)-AMP <-> AMP + Fumarate in the cytosol. Adenylsuccinate lyase (EC 4.3.2.2), encoded by WP_080144001.1.
- (S)-2-[5-Amino-1-(5-phospho-D-ribosyl)imidazole-4-carboxamido]succinate <-> 5-Amino-1-(5-Phospho-D-ribosyl)imidazole-4-carboxamide + Fumarate in the cytosol. Adenylosuccinate lyase (EC 4.3.2.2), encoded by WP_080144001.1.
- 10-Formyltetrahydrofolate + 5-Amino-1-(5-Phospho-D-ribosyl)imidazole-4-carboxamide <-> 5-Formamido-1-(5-phospho-D-ribosyl)imidazole-4-carboxamide + 5,6,7,8-Tetrahydrofolate in the cytosol. Phosphoribosylaminoimidazolecarboxamide formyltransferase (EC 2.1.2.3), encoded by WP_080143595.1.
- H2O + IMP <-> 5-Formamido-1-(5-phospho-D-ribosyl)imidazole-4-carboxamide in the cytosol. IMP cyclohydrolase (EC 3.5.4.10), encoded by WP_080143595.1.
- 10-Formyltetrahydrofolate + N1-(5-Phospho-D-ribosyl)glycinamide <-> N2-Formyl-N1-(5-phospho-D-ribosyl)glycinamide + H+ + 5,6,7,8-Tetrahydrofolate in the cytosol. Phosphoribosylglycinamide formyltransferase (EC 2.1.2.2), encoded by WP_080143597.1.
- ATP + N2-Formyl-N1-(5-phospho-D-ribosyl)glycinamide + L-Glutamine + H2O -> ADP + 2-(Formamido)-N1-(5-phospho-D-ribosyl)acetamidine + L-Glutamate + H+ + Phosphate in the cytosol. Phosphoribosylformylglycinamidine synthase (EC 6.3.5.3), encoded by WP_080144031.1.
- ATP + 2-(Formamido)-N1-(5-phospho-D-ribosyl)acetamidine -> ADP + 5-amino-1-(5-phospho-D-ribosyl)imidazole + 2 H+ + Phosphate in the cytosol. Phosphoribosylaminoimidazole synthase (EC 6.3.3.1), encoded by WP_080143599.1.
- 5-amino-1-(5-phospho-D-ribosyl)imidazole + ATP + Bicarbonate -> 5-phosphoribosyl-5-carboxyaminoimidazole + ADP + H+ + Phosphate in the cytosol. Phosphoribosylaminoimidazole carboxylase (EC 6.3.4.18), encoded by WP_080144938.1.
- 5-amino-1-(5-phospho-D-ribosyl)imidazole-4-carboxylate <-> 5-phosphoribosyl-5-carboxyaminoimidazole in the cytosol. Phosphoribosylaminoimidazole carboxylase (mutase rxn) (EC 5.4.99.18), encoded by WP_080144938.1.
- L-Aspartate + Carbamoyl phosphate -> N-Carbamoyl-L-aspartate + H+ + Phosphate in the cytosol. Aspartate carbamoyltransferase (EC 2.1.3.2), encoded by WP_080143161.1 or WP_080143348.1.
- (S)-Dihydroorotate + H2O <-> N-Carbamoyl-L-aspartate + H+ in the cytosol. Dihydroorotase (EC 3.5.2.3), encoded by WP_080143160.1 or WP_080143348.1.
- ATP + L-Glutamine + H2O + UTP -> ADP + CTP + L-Glutamate + 2 H+ + Phosphate in the cytosol. CTP synthase (glutamine) (EC 6.3.4.2), encoded by WP_080145063.1.
- (S)-Dihydroorotate + Menaquinone 8 -> Menaquinol 8 + Orotate in the cytosol. Dihydroorotic acid (menaquinone-8), encoded by WP_080143133.1 and WP_080143134.1.
- Orotidine 5'-phosphate + Diphosphate <-> Orotate + 5-Phospho-alpha-D-ribose 1-diphosphate in the cytosol. Orotate phosphoribosyltransferase (EC 2.4.2.10), encoded by WP_080142558.1.
- L-Glutamine + H2O + 5-Phospho-alpha-D-ribose 1-diphosphate -> L-Glutamate + Diphosphate + 5-Phospho-beta-D-ribosylamine in the cytosol. Glutamine phosphoribosyldiphosphate amidotransferase (EC 2.4.2.14), encoded by WP_080142248.1 or WP_080143600.1 or WP_080144972.1.
- ATP + Glycine + 5-Phospho-beta-D-ribosylamine <-> ADP + N1-(5-Phospho-D-ribosyl)glycinamide + H+ + Phosphate in the cytosol. Phosphoribosylglycinamide synthase (EC 6.3.4.13), encoded by WP_080144181.1.
- ATP + Formate + N1-(5-Phospho-D-ribosyl)glycinamide -> ADP + N2-Formyl-N1-(5-phospho-D-ribosyl)glycinamide + H+ + Phosphate in the cytosol. GAR transformylase-T (EC 2.1.2.-), encoded by WP_080143476.1.
- H2O + IMP + NAD+ -> H+ + NADH + Xanthosine 5'-phosphate in the cytosol. IMP dehydrogenase (EC 1.1.1.205), encoded by WP_080144367.1 or WP_080145323.1.
- ATP + Ammonium + Xanthosine 5'-phosphate -> AMP + GMP + 2 H+ + Diphosphate in the cytosol. GMP synthase (EC 6.3.5.2), encoded by WP_080142266.1.
- ATP + L-Glutamine + H2O + Xanthosine 5'-phosphate -> AMP + L-Glutamate + GMP + 2 H+ + Diphosphate in the cytosol. GMP synthase (EC 6.3.5.2), encoded by WP_080142266.1.
- H+ + Orotidine 5'-phosphate -> CO2 + UMP in the cytosol. Orotidine-5'-phosphate decarboxylase (EC 4.1.1.23), encoded by WP_080143132.1.
- 5-amino-1-(5-phospho-D-ribosyl)imidazole-4-carboxylate + L-Aspartate + ATP -> (S)-2-[5-Amino-1-(5-phospho-D-ribosyl)imidazole-4-carboxamido]succinate + ADP + H+ + Phosphate in the cytosol. Phosphoribosylaminoimidazolesuccinocarboxamide synthase (EC 6.3.2.6), encoded by WP_080143824.1 or WP_080144033.1.

Genes: WP_080144001.1, WP_080144180.1, WP_080143595.1, WP_080144938.1, WP_080143161.1, WP_080143348.1, WP_080145063.1, WP_080143133.1, WP_080143134.1, WP_080143160.1, WP_080143597.1, WP_080143476.1, WP_080142248.1, WP_080143600.1, WP_080144972.1, WP_080142266.1, WP_080144367.1, WP_080145323.1, WP_080143132.1, WP_080142558.1, WP_080144181.1, WP_080143599.1, WP_080143824.1, WP_080144033.1, WP_080144031.1